# Carbon metabolism - Hydrogenobacter thermophilus
KEGG pathway hte01200
Organism: Hydrogenobacter thermophilus (Prokaryotes > Bacteria > Aquificota > Hydrogenobacter)
Derived from the reference map by orthology, which does not show that the pathway is active here.
Class: Pathway map

Pentose phosphate pathway (Pentose phosphate cycle) (module M00004, complete in this genome):
(1) beta-D-Glucose 6-phosphate => D-Glucono-1,5-lactone 6-phosphate. beta-D-Glucose 6-phosphate + NADP+ <=> D-Glucono-1,5-lactone 6-phosphate + NADPH + H+ (R02736, EC 1.1.1.363, 1.1.1.49). Catalysed by glucose-6-phosphate 1-dehydrogenase: Hydth_0377. Alternatively: beta-D-Glucose 6-phosphate + NAD+ <=> D-Glucono-1,5-lactone 6-phosphate + NADH + H+ (R10907, EC 1.1.1.363). Catalysed by glucose-6-phosphate 1-dehydrogenase: Hydth_0377.
(2) D-Glucono-1,5-lactone 6-phosphate => 6-Phospho-D-gluconate. D-Glucono-1,5-lactone 6-phosphate + H2O <=> 6-Phospho-D-gluconate (R02035, EC 3.1.1.31). Catalysed by 6-phosphogluconolactonase: Hydth_0376.
(3) 6-Phospho-D-gluconate => D-Ribulose 5-phosphate. 6-Phospho-D-gluconate + NADP+ <=> D-Ribulose 5-phosphate + CO2 + NADPH + H+ (R01528, EC 1.1.1.44). Catalysed by 6-phosphogluconate dehydrogenase: Hydth_0378. Alternatively: 6-Phospho-D-gluconate + NAD+ <=> D-Ribulose 5-phosphate + CO2 + NADH + H+ (R10221, EC 1.1.1.343). Catalysed by 6-phosphogluconate dehydrogenase: Hydth_0378.
(4) D-Ribulose 5-phosphate <=> D-Xylulose 5-phosphate (R01529, EC 5.1.3.1). Catalysed by ribulose-phosphate 3-epimerase: Hydth_0227.
(5) From the product of step 3: D-Ribulose 5-phosphate <=> D-Ribose 5-phosphate. D-Ribose 5-phosphate <=> D-Ribulose 5-phosphate (R01056, EC 5.3.1.6). Catalysed by ribose 5-phosphate isomerase B: Hydth_0868.
(6) D-Ribose 5-phosphate + D-Xylulose 5-phosphate <=> Sedoheptulose 7-phosphate + D-Glyceraldehyde 3-phosphate. Sedoheptulose 7-phosphate + D-Glyceraldehyde 3-phosphate <=> D-Ribose 5-phosphate + D-Xylulose 5-phosphate (R01641, EC 2.2.1.1). Catalysed by transketolase: Hydth_0118.
(7) Sedoheptulose 7-phosphate + D-Glyceraldehyde 3-phosphate <=> D-Erythrose 4-phosphate + D-Fructose 6-phosphate (R08575, EC 2.2.1.2). Catalysed by transaldolase: Hydth_1554.
(8) D-Erythrose 4-phosphate + D-Xylulose 5-phosphate <=> D-Fructose 6-phosphate + D-Glyceraldehyde 3-phosphate. D-Fructose 6-phosphate + D-Glyceraldehyde 3-phosphate <=> D-Erythrose 4-phosphate + D-Xylulose 5-phosphate (R01067, EC 2.2.1.1). Catalysed by transketolase: Hydth_0118.
(9) D-Fructose 6-phosphate <=> alpha-D-Glucose 6-phosphate. alpha-D-Glucose 6-phosphate <=> D-Fructose 6-phosphate (R13199, EC 5.3.1.9). Catalysed by glucose/mannose-6-phosphate isomerase: Hydth_1659.
(10) alpha-D-Glucose 6-phosphate <=> beta-D-Glucose 6-phosphate (R02739, EC 5.3.1.9). Catalysed by glucose/mannose-6-phosphate isomerase: Hydth_1659.

Reductive citrate cycle (Arnon-Buchanan cycle) (module M00173, complete in this genome):
(1) Acetyl-CoA <=> Pyruvate. 2 Reduced ferredoxin + Acetyl-CoA + CO2 + 2 H+ <=> 2 Oxidized ferredoxin + Pyruvate + CoA (R01196, EC 1.2.7.1, 1.2.7.11). Catalysed by pyruvate ferredoxin oxidoreductase alpha subunit: Hydth_1087, Hydth_1541; pyruvate ferredoxin oxidoreductase beta subunit: Hydth_1088, Hydth_1540; pyruvate ferredoxin oxidoreductase delta subunit: Hydth_1090; pyruvate ferredoxin oxidoreductase gamma subunit: Hydth_1089, Hydth_1539; 2-oxoglutarate/2-oxoacid ferredoxin oxidoreductase subunit alpha: Hydth_1085; 2-oxoglutarate/2-oxoacid ferredoxin oxidoreductase subunit beta: Hydth_1084.
(2) Pyruvate => Phosphoenolpyruvate. ATP + Pyruvate + H2O <=> AMP + Phosphoenolpyruvate + Orthophosphate (R00199, EC 2.7.9.2). Catalysed by pyruvate, water dikinase: Hydth_1630.
(3) Phosphoenolpyruvate => Oxaloacetate. Reaction R00345. No gene is listed for this step.
- Alternative to steps 2-3: Pyruvate => Oxaloacetate. ATP + Pyruvate + HCO3- <=> ADP + Orthophosphate + Oxaloacetate (R00344, EC 6.4.1.1). Catalysed by pyruvate carboxylase subunit A: Hydth_1586; pyruvate carboxylase subunit B: Hydth_1440.
(4) Oxaloacetate <=> (S)-Malate. (S)-Malate + NAD+ <=> Oxaloacetate + NADH + H+ (R00342, EC 1.1.1.37). Catalysed by malate dehydrogenase: Hydth_0756.
(5) (S)-Malate <=> Fumarate. (S)-Malate <=> Fumarate + H2O (R01082, EC 4.2.1.2). Catalysed by fumarate hydratase subunit alpha: Hydth_0757; fumarate hydratase subunit beta: Hydth_0299.
(6) Fumarate <=> Succinate. Succinate + NAD+ <=> Fumarate + NADH + H+ (R00402, EC 1.3.1.6). Catalysed by NADH-dependent fumarate reductase subunit A: Hydth_1410; NADH-dependent fumarate reductase subunit B: Hydth_0979; NADH-dependent fumarate reductase subunit C: Hydth_1890; NADH-dependent fumarate reductase subunit D: Hydth_1500; NADH-dependent fumarate reductase subunit E: Hydth_1846.
(7) Succinate <=> Succinyl-CoA. ATP + Succinate + CoA <=> ADP + Orthophosphate + Succinyl-CoA (R00405, EC 6.2.1.5). Catalysed by succinyl-CoA synthetase alpha subunit: Hydth_1874; succinyl-CoA synthetase beta subunit: Hydth_1875.
(8) Succinyl-CoA <=> 2-Oxoglutarate. 2 Reduced ferredoxin + Succinyl-CoA + CO2 + 2 H+ <=> 2 Oxidized ferredoxin + 2-Oxoglutarate + CoA (R01197, EC 1.2.7.11, 1.2.7.3). Catalysed by 2-oxoglutarate/2-oxoacid ferredoxin oxidoreductase subunit alpha: Hydth_1085; 2-oxoglutarate/2-oxoacid ferredoxin oxidoreductase subunit beta: Hydth_1084.
(9) 2-Oxoglutarate <=> Isocitrate. Isocitrate + NADP+ <=> 2-Oxoglutarate + CO2 + NADPH + H+ (R00267, EC 1.1.1.42). Catalysed by isocitrate dehydrogenase: Hydth_0836.
(10) Isocitrate => cis-Aconitate. Isocitrate <=> cis-Aconitate + H2O (R01900, EC 4.2.1.3). Catalysed by aconitate hydratase: Hydth_0755.
(11) cis-Aconitate => Citrate. Citrate <=> cis-Aconitate + H2O (R01325, EC 4.2.1.3). Catalysed by aconitate hydratase: Hydth_0755.
(12) Citrate => (3S)-Citryl-CoA. ATP + Citrate + CoA <=> ADP + Orthophosphate + (3S)-Citryl-CoA (R01322, EC 6.2.1.18). Catalysed by citryl-CoA synthetase large subunit: Hydth_1719; citryl-CoA synthetase small subunit: Hydth_0200.
(13) (3S)-Citryl-CoA => Oxaloacetate + Acetyl-CoA. (3S)-Citryl-CoA <=> Acetyl-CoA + Oxaloacetate (R00354, EC 4.1.3.34). Catalysed by citryl-CoA lyase: Hydth_0309.

Glycine cleavage system (module M00621, complete in this genome):
(1) Glycine + Lipoylprotein <=> [Protein]-S8-aminomethyldihydrolipoyllysine + CO2 (R03425, EC 1.4.4.2). Catalysed by glycine cleavage system P protein (glycine dehydrogenase) subunit 1: Hydth_1524; glycine cleavage system P protein (glycine dehydrogenase) subunit 2: Hydth_0567.
(2) [Protein]-S8-aminomethyldihydrolipoyllysine + Tetrahydrofolate <=> Dihydrolipoylprotein + 5,10-Methylenetetrahydrofolate + Ammonia (R04125, EC 2.1.2.10). Catalysed by glycine cleavage system T protein (aminomethyltransferase): Hydth_0608.
(3) Dihydrolipoylprotein => Lipoylprotein. Dihydrolipoylprotein + NAD+ <=> Lipoylprotein + NADH + H+ (R03815, EC 1.8.1.4). Catalysed by dihydrolipoyl dehydrogenase: Hydth_1201, Hydth_1484.
(4) From the substrate of step 2: Glycine + Tetrahydrofolate => Ammonia + 5,10-Methylenetetrahydrofolate. Glycine + Tetrahydrofolate + NAD+ <=> 5,10-Methylenetetrahydrofolate + Ammonia + CO2 + NADH + H+ (R01221, EC 1.4.1.27). Catalysed by glycine cleavage system P protein (glycine dehydrogenase) subunit 1: Hydth_1524; glycine cleavage system P protein (glycine dehydrogenase) subunit 2: Hydth_0567; dihydrolipoyl dehydrogenase: Hydth_1201, Hydth_1484; glycine cleavage system T protein (aminomethyltransferase): Hydth_0608; glycine cleavage system H protein: Hydth_0930, Hydth_1279, Hydth_1523, Hydth_1856, Hydth_1859.

Reductive pentose phosphate cycle (Calvin cycle) (module M00165, partly present):
(1) CO2 + D-Ribulose 1,5-bisphosphate => 3-Phospho-D-glycerate. Reaction R00024. No gene is listed for this step.
(2) 3-Phospho-D-glycerate <=> 3-Phospho-D-glyceroyl phosphate. ATP + 3-Phospho-D-glycerate <=> ADP + 3-Phospho-D-glyceroyl phosphate (R01512, EC 2.7.2.3). Catalysed by phosphoglycerate kinase: Hydth_0108.
(3) 3-Phospho-D-glyceroyl phosphate <=> D-Glyceraldehyde 3-phosphate. D-Glyceraldehyde 3-phosphate + Orthophosphate + NAD+ <=> 3-Phospho-D-glyceroyl phosphate + NADH + H+ (R01061, EC 1.2.1.12). Catalysed by glyceraldehyde 3-phosphate dehydrogenase (phosphorylating): Hydth_1012.
(4) D-Glyceraldehyde 3-phosphate <=> Glycerone phosphate (R01015, EC 5.3.1.1). Catalysed by triosephosphate isomerase (TIM): Hydth_0610.
(5) D-Glyceraldehyde 3-phosphate + Glycerone phosphate <=> D-Fructose 1,6-bisphosphate. D-Fructose 1,6-bisphosphate <=> Glycerone phosphate + D-Glyceraldehyde 3-phosphate (R01068, EC 4.1.2.13). Catalysed by fructose 1,6-bisphosphate aldolase/phosphatase: Hydth_0338; fructose-bisphosphate aldolase / 2-amino-3,7-dideoxy-D-threo-hept-6-ulosonate synthase: Hydth_0011.
(6) D-Fructose 1,6-bisphosphate => D-Fructose 6-phosphate. D-Fructose 1,6-bisphosphate + H2O <=> D-Fructose 6-phosphate + Orthophosphate (R00762, EC 3.1.3.11). Catalysed by fructose 1,6-bisphosphate aldolase/phosphatase: Hydth_0338.
(7) D-Fructose 6-phosphate + D-Glyceraldehyde 3-phosphate <=> D-Erythrose 4-phosphate + D-Xylulose 5-phosphate. Reaction R01067 (Hydth_0118), as in step 8 of module M00004.
(8) D-Erythrose 4-phosphate + Glycerone phosphate => Sedoheptulose 1,7-bisphosphate. Reaction R01829. No gene is listed for this step.
(9) From the product of step 7: D-Erythrose 4-phosphate + D-Fructose 6-phosphate <=> Sedoheptulose 7-phosphate + D-Glyceraldehyde 3-phosphate. Reaction R08575 (Hydth_1554), as in step 7 of module M00004.
(10) From the product of step 8: Sedoheptulose 1,7-bisphosphate => Sedoheptulose 7-phosphate. Reaction R01845. No gene is listed for this step.
(11) Sedoheptulose 7-phosphate + D-Glyceraldehyde 3-phosphate <=> D-Ribose 5-phosphate + D-Xylulose 5-phosphate. Reaction R01641 (Hydth_0118), as in step 6 of module M00004.
(12) D-Ribose 5-phosphate <=> D-Ribulose 5-phosphate. Reaction R01056 (Hydth_0868), as in step 5 of module M00004.
(13) From the product of step 11: D-Xylulose 5-phosphate <=> D-Ribulose 5-phosphate. Reaction R01529 (Hydth_0227), as in step 4 of module M00004.
(14) D-Ribulose 5-phosphate => D-Ribulose 1,5-bisphosphate. Reaction R01523. No gene is listed for this step.

Glycolysis (Embden-Meyerhof pathway), glucose => pyruvate (module M00001, partly present):
(1) alpha-D-Glucose => alpha-D-Glucose 6-phosphate. Reaction R01786 or R02189 or R09085. No gene is listed for this step.
(2) alpha-D-Glucose 6-phosphate <=> D-Fructose 6-phosphate. Reaction R13199 (Hydth_1659), as in step 9 of module M00004.
(3) D-Fructose 6-phosphate => D-Fructose 1,6-bisphosphate. Reaction R00756 or R05805. No gene is listed for this step.
(4) D-Fructose 1,6-bisphosphate <=> Glycerone phosphate + D-Glyceraldehyde 3-phosphate. Reaction R01068 (Hydth_0338, Hydth_0011), as in step 5 of module M00165.
(5) Glycerone phosphate <=> D-Glyceraldehyde 3-phosphate. Reaction R01015 (Hydth_0610), as in step 4 of module M00165.
(6) D-Glyceraldehyde 3-phosphate <=> 3-Phospho-D-glyceroyl phosphate. Reaction R01061 (Hydth_1012), as in step 3 of module M00165.
(7) 3-Phospho-D-glyceroyl phosphate <=> 3-Phospho-D-glycerate. Reaction R01512 (Hydth_0108), as in step 2 of module M00165.
(8) 3-Phospho-D-glycerate <=> 2-Phospho-D-glycerate. 2-Phospho-D-glycerate <=> 3-Phospho-D-glycerate (R01518, EC 5.4.2.12). Catalysed by 2,3-bisphosphoglycerate-independent phosphoglycerate mutase: Hydth_1844.
(9) 2-Phospho-D-glycerate <=> Phosphoenolpyruvate. 2-Phospho-D-glycerate <=> Phosphoenolpyruvate + H2O (R00658, EC 4.2.1.11). Catalysed by enolase 1/2/3: Hydth_0974.
(10) Phosphoenolpyruvate => Pyruvate. Reaction R00200. No gene is listed for this step.

Serine biosynthesis, glycerate-3P => serine (module M00020, partly present):
(1) 3-Phospho-D-glycerate => 3-Phosphonooxypyruvate. 3-Phospho-D-glycerate + NAD+ <=> 3-Phosphonooxypyruvate + NADH + H+ (R01513, EC 1.1.1.95). Catalysed by D-3-phosphoglycerate dehydrogenase / 2-oxoglutarate reductase: Hydth_1848.
(2) 3-Phosphonooxypyruvate => O-Phospho-L-serine. Reaction R04173. No gene is listed for this step.
(3) O-Phospho-L-serine => L-Serine. O-Phospho-L-serine + H2O <=> L-Serine + Orthophosphate (R00582, EC 3.1.3.3). Catalysed by phosphoserine phosphatase: Hydth_0104, Hydth_0184.

Further reactions:
- Acetyl-CoA => Malonyl-CoA. ATP + Acetyl-CoA + HCO3- <=> ADP + Orthophosphate + Malonyl-CoA (R00742, EC 6.4.1.2). Catalysed by acetyl-CoA carboxylase, biotin carboxylase subunit: Hydth_1899; acetyl-CoA carboxylase carboxyl transferase subunit alpha: Hydth_0259; acetyl-CoA carboxylase carboxyl transferase subunit beta: Hydth_1611; acetyl-CoA carboxylase biotin carboxyl carrier protein: Hydth_1690.
- Glycine => L-Serine. 5,10-Methylenetetrahydrofolate + Glycine + H2O <=> Tetrahydrofolate + L-Serine (R00945, EC 2.1.2.1). Catalysed by glycine hydroxymethyltransferase: Hydth_1815.
- Coenzyme M 7-mercaptoheptanoylthreonine-phosphate heterodisulfide => Coenzyme B + Coenzyme M. Coenzyme B + Coenzyme M + 2 Oxidized ferredoxin <=> Coenzyme M 7-mercaptoheptanoylthreonine-phosphate heterodisulfide + 2 Reduced ferredoxin + 2 H+ (R11931, EC 1.8.7.3). Catalysed by heterodisulfide reductase subunit A2: Hydth_1863; heterodisulfide reductase subunit B2: Hydth_1860, Hydth_1864; heterodisulfide reductase subunit C2: Hydth_1861, Hydth_1865.
- Coenzyme M 7-mercaptoheptanoylthreonine-phosphate heterodisulfide => Coenzyme B + Coenzyme M. Coenzyme B + Coenzyme M + 2 Coenzyme F420 + 2 Reduced ferredoxin + 2 H+ <=> Coenzyme M 7-mercaptoheptanoylthreonine-phosphate heterodisulfide + 2 Reduced coenzyme F420 + 2 Oxidized ferredoxin (R11928, EC 1.8.98.4). Catalysed by heterodisulfide reductase subunit A2: Hydth_1863; heterodisulfide reductase subunit B2: Hydth_1860, Hydth_1864; heterodisulfide reductase subunit C2: Hydth_1861, Hydth_1865.
- Coenzyme M 7-mercaptoheptanoylthreonine-phosphate heterodisulfide => Coenzyme B + Coenzyme M. Coenzyme B + Coenzyme M + 2 Reduced ferredoxin + 2 H+ <=> Coenzyme M 7-mercaptoheptanoylthreonine-phosphate heterodisulfide + 2 Oxidized ferredoxin + 2 Hydrogen (R11943, EC 1.8.98.5). Catalysed by heterodisulfide reductase subunit A2: Hydth_1863; heterodisulfide reductase subunit B2: Hydth_1860, Hydth_1864; heterodisulfide reductase subunit C2: Hydth_1861, Hydth_1865.
- Coenzyme M 7-mercaptoheptanoylthreonine-phosphate heterodisulfide => Coenzyme B + Coenzyme M. Coenzyme B + Coenzyme M + 2 Reduced ferredoxin + 2 CO2 + 2 H+ <=> Coenzyme M 7-mercaptoheptanoylthreonine-phosphate heterodisulfide + 2 Oxidized ferredoxin + 2 Formate (R11944, EC 1.8.98.6). Catalysed by heterodisulfide reductase subunit A2: Hydth_1863; heterodisulfide reductase subunit B2: Hydth_1860, Hydth_1864; heterodisulfide reductase subunit C2: Hydth_1861, Hydth_1865.
- Acetate <=> Acetyl phosphate. ATP + Acetate <=> ADP + Acetyl phosphate (R00315, EC 2.7.2.1). Catalysed by acetate kinase: Hydth_0626.
- Acetate => Acetyl-CoA. ATP + Acetate + CoA <=> AMP + Diphosphate + Acetyl-CoA (R00235, EC 6.2.1.1). Catalysed by acetyl-CoA synthetase: Hydth_0078.
- 10-Formyltetrahydrofolate => 5,10-Methenyltetrahydrofolate. 5,10-Methenyltetrahydrofolate + H2O <=> 10-Formyltetrahydrofolate + H+ (R01655, EC 3.5.4.9). Catalysed by methylenetetrahydrofolate dehydrogenase (NADP+) / methenyltetrahydrofolate cyclohydrolase: Hydth_0627.
- 5,10-Methenyltetrahydrofolate => 5,10-Methylenetetrahydrofolate. 5,10-Methylenetetrahydrofolate + NADP+ <=> 5,10-Methenyltetrahydrofolate + NADPH (R01220, EC 1.5.1.5). Catalysed by methylenetetrahydrofolate dehydrogenase (NADP+) / methenyltetrahydrofolate cyclohydrolase: Hydth_0627.
- 5,10-Methylenetetrahydrofolate => 5-Methyltetrahydrofolate. 5-Methyltetrahydrofolate + NAD+ <=> 5,10-Methylenetetrahydrofolate + NADH + H+ (R07168, EC 1.5.1.54). Catalysed by methylenetetrahydrofolate reductase (NADH): Hydth_0615.
- Citrate <=> Isocitrate (R01324, EC 4.2.1.3). Catalysed by aconitate hydratase: Hydth_0755.
- D-Ribose 5-phosphate <=> 5-Phospho-alpha-D-ribose 1-diphosphate. ATP + D-Ribose 5-phosphate <=> AMP + 5-Phospho-alpha-D-ribose 1-diphosphate (R01049, EC 2.7.6.1). Catalysed by ribose-phosphate pyrophosphokinase: Hydth_0115.
- D-Glyceraldehyde => D-Glycerate. D-Glyceraldehyde + H2O + Oxidized ferredoxin <=> D-Glycerate + H+ + Reduced ferredoxin (R08571, EC 1.2.7.5). Catalysed by aldehyde:ferredoxin oxidoreductase: Hydth_1124.
- Pyruvate => Acetyl-CoA. Pyruvate + CoA + NAD+ <=> Acetyl-CoA + CO2 + NADH + H+ (R00209, EC 1.2.1.104). Catalysed by pyruvate dehydrogenase E1 component subunit alpha: Hydth_1481; pyruvate dehydrogenase E1 component subunit beta: Hydth_1482; dihydrolipoyl dehydrogenase: Hydth_1201, Hydth_1484; pyruvate dehydrogenase E2 component (dihydrolipoyllysine-residue acetyltransferase): Hydth_1483.
- 2-Oxoglutarate => Succinyl-CoA. 2-Oxoglutarate + CoA + NAD+ <=> Succinyl-CoA + CO2 + NADH + H+ (R08549, EC 1.2.1.105). Catalysed by dihydrolipoyl dehydrogenase: Hydth_1201, Hydth_1484.
- alpha-D-Glucose 6-phosphate <=> beta-D-Fructose 6-phosphate (R02740, EC 5.3.1.9). Catalysed by glucose/mannose-6-phosphate isomerase: Hydth_1659.
- Formate => CO2. Formate + NAD+ <=> H+ + CO2 + NADH (R00519, EC 1.17.1.9). Catalysed by formate dehydrogenase major subunit: Hydth_0925, formate dehydrogenase alpha subunit (Hydth_1667); formate dehydrogenase iron-sulfur subunit: Hydth_0926, Hydth_1666; formate dehydrogenase subunit delta: Hydth_1668; formate dehydrogenase subunit gamma: Hydth_0927, Hydth_1665.

Modules complete in this genome:
- Pentose phosphate pathway (Pentose phosphate cycle) (M00004)
- PRPP biosynthesis, ribose-5P => PRPP (M00005)
- Pentose phosphate pathway, oxidative phase, glucose-6P => ribulose-5P (M00006)
- Pentose phosphate pathway, non-oxidative phase, fructose-6P => ribose-5P (M00007)
- Reductive citrate cycle (Arnon-Buchanan cycle) (M00173)
- Glycine cleavage system (M00621)
- Pyruvate oxidation, pyruvate => acetyl-CoA (M00307)
